One subsystem of JB_bin_2_pep (JianfengLiu1/Biohydrogen_GEMs_iMeta), a genome-scale metabolic model of an organism or community that the file does not name: 10 reactions and 11 genes.
The model file names no subsystems; reactions are grouped by the subsystem or pathway that their identifiers have in BiGG, VMH, KEGG or MetaCyc, so a group may be only a fragment of its pathway.

1. Alkaline phosphatase  Dihydroneopterin, EC 3.1.3.1
   2-Amino-4-hydroxy-6-(erythro-1,2,3-trihydroxypropyl)dihydropteridine triphosphate + 3 H2O -> Dihydroneopterin + 2 H+ + 3 Phosphate  (cytosol)
   Genes: JB_bin_2_GM001102

2. Formate-tetrahydrofolate ligase, EC 6.3.4.3
   ATP + Formate + 5,6,7,8-Tetrahydrofolate -> 10-Formyltetrahydrofolate + ADP + Phosphate  (cytosol)
   Genes: JB_bin_2_GM000072

3. Methenyltetrahydrofolate cyclohydrolase, EC 1.5.1.15, 3.5.4.9
   H2O + 5,10-Methenyltetrahydrofolate <-> 10-Formyltetrahydrofolate + H+  (cytosol)
   Genes: JB_bin_2_GM000630

4. Glycolaldehyde dehydrogenase, EC 1.2.1.21
   Glycolaldehyde + H2O + NAD+ -> Glycolate + 2 H+ + NADH  (cytosol)

5. Glycine Cleavage System, EC 1.4.4.2, 1.8.1.4, 2.1.2.10
   Glycine + NAD+ + 5,6,7,8-Tetrahydrofolate -> CO2 + 5,10-Methylenetetrahydrofolate + NADH + Ammonium  (cytosol)
   Genes: JB_bin_2_GM000604 or JB_bin_2_GM001651 or (JB_bin_2_GM000602 and JB_bin_2_GM000603) or (JB_bin_2_GM000604 and JB_bin_2_GM001651) or (JB_bin_2_GM000602 and JB_bin_2_GM000603 and JB_bin_2_GM000604)

6. Methylenetetrahydrofolate dehydrogenase (NADP), EC 1.5.1.5
   5,10-Methylenetetrahydrofolate + NADP+ <-> 5,10-Methenyltetrahydrofolate + NADPH  (cytosol)
   Genes: JB_bin_2_GM000630

7. Tetrahydrofolate aminomethyltransferase, EC 2.1.2.10
   H2O + 5,10-Methenyltetrahydrofolate -> 5-Formyltetrahydrofolate + H+  (cytosol)
   Genes: JB_bin_2_GM000069

8. 5 10 methylenetetrahydrofolatereductase  NADPH, EC 1.5.1.20
   2 H+ + 5,10-Methylenetetrahydrofolate + NADPH -> 5-Methyltetrahydrofolate + NADP+  (cytosol)
   Genes: JB_bin_2_GM000471

9. 2-amino-4-hydroxy-6-hydroxymethyldihydropteridine diphosphokinase
   2 Amino 4 hydroxy 6 hydroxymethyl 7 8 dihydropteridine + ATP -> 2 Amino 4 hydroxy 6 hydroxymethyl 7 8 dihydropteridine diphosphate + AMP + H+  (cytosol)
   Genes: JB_bin_2_GM001414

10. Dihydropteroate synthase, EC 2.5.1.15
   2 Amino 4 hydroxy 6 hydroxymethyl 7 8 dihydropteridine diphosphate + 4-Aminobenzoate -> Dihydropteroate + Diphosphate  (cytosol)
   Genes: JB_bin_2_GM001416

Subsystem: Folate Metabolism